AGORA2 Clostridiaceae nov ERR2221383: Urea cycle
Organism: Clostridiaceae nov ERR2221383
6 reactions and 5 genes.

1. N-acetylglutamate synthase, EC 2.3.1.1
   Acetyl-CoA + L-glutamate -> N-acetyl-L-glutamate(2-) + CoA + H+  (cytosol)
   Genes: ERR2221383.contigs.RAST.CDS.2640
   MetaNetX MNXR30582

2. Acetylornithine deacetylase, reversible, EC 3.5.1.14, 3.5.1.16
   N(2)-acetyl-L-ornithine + H2O <-> Acetate + Ornithine  (cytosol)
   Genes: ERR2221383.contigs.RAST.CDS.1214
   MetaNetX MNXR30607

3. ornithine carbamoyltransferase, EC 2.1.3.3
   Carbamoyl phosphate + Ornithine <-> L-citrulline + H+ + phosphate  (cytosol)
   Genes: ERR2221383.contigs.RAST.CDS.2785
   MetaNetX MNXR51003

4. N-acetyl-g-glutamyl-phosphate reductase, EC 1.2.1.38
   2-acetamido-5-oxopentanoate + NADP+ + phosphate <-> N-acetyl-L-gamma-glutamyl phosphate(3-) + H+ + NADPH  (cytosol)
   Genes: ERR2221383.contigs.RAST.CDS.2641
   MetaNetX MNXR571

5. L-Glutamate 5-Semialdehyde Dehydratase (Spontaneous)
   L-Glutamate 5-semialdehyde -> 1-Pyrroline-5-carboxylate + H2O + H+  (cytosol)
   Rhea 28237; KEGG R03314; MetaNetX MNXR99897

6. Spermidine Synthase, EC 2.5.1.16
   S-Adenosylmethioninamine + Putrescine -> 5-Methylthioadenosine + H+ + Spermidine  (cytosol)
   Genes: ERR2221383.contigs.RAST.CDS.1920
   KEGG R01920; MetaNetX MNXR95860

Genes: ERR2221383.contigs.RAST.CDS.2640, ERR2221383.contigs.RAST.CDS.1214, ERR2221383.contigs.RAST.CDS.2641, ERR2221383.contigs.RAST.CDS.2785, ERR2221383.contigs.RAST.CDS.1920